Terpenoid backbone biosynthesis in Lacticaseibacillus paracasei
Subsystem of Lactobacillus paracasei strain DSM 20207 (Tjmoutinho/Lactobacillus), a genome-scale metabolic model of Lacticaseibacillus paracasei. It holds 9 reactions and 10 genes.
The model file names no subsystems; reactions are grouped by the subsystem or pathway that their identifiers have in BiGG, VMH, KEGG or MetaCyc, so a group may be only a fragment of its pathway.

- ATP + Mevalonic acid <-> ADP + H+ + 5-phosphomevalonate in the cytosol. ATP:(R)-mevalonate 5-phosphotransferase (EC 2.7.1.36), encoded by 1597_._16_._peg_._52.
- ATP + H+ + 5-phosphomevalonate <-> ADP + 5-diphosphomevalonate in the cytosol. ATP:(R)-5-phosphomevalonate phosphotransferase (EC 2.7.4.2), encoded by 1597_._16_._peg_._2384.
- ATP + 5-diphosphomevalonate -> ADP + Phosphate + CO2 + Isopentenyldiphosphate in the cytosol. ATP:(R)-5-diphosphomevalonate carboxy-lyase (adding ATP; isopentenyl-diphosphate-forming) (EC 4.1.1.33), encoded by 1597_._16_._peg_._51.
- Isopentenyldiphosphate + Farnesyldiphosphate -> PPi + H+ + Geranylgeranyl diphosphate in the cytosol. trans,trans-Farnesyl-diphosphate:isopentenyl-diphosphate farnesyltranstransferase (EC 2.5.1.29), encoded by (1597_._16_._peg_._1401 or 1597_._16_._peg_._851) or 1597_._16_._peg_._850.
- Isopentenyldiphosphate <-> DMAPP in the cytosol. Isopentenyl-diphosphate delta3-delta2-isomerase (EC 5.3.3.2), encoded by 1597_._16_._peg_._50.
- Isopentenyldiphosphate + DMAPP -> PPi + H+ + Geranyldiphosphate in the cytosol. Dimethylallyl-diphosphate:isopentenyl-diphosphate (EC 2.5.1.1), encoded by 1597_._16_._peg_._450.
- Isopentenyldiphosphate + Geranyldiphosphate -> PPi + H+ + Farnesyldiphosphate in the cytosol. Geranyl-diphosphate:isopentenyl-diphosphate geranyltrans-transferase (EC 2.5.1.10), encoded by 1597_._16_._peg_._450 or 1597_._16_._peg_._450.
- 8 Isopentenyldiphosphate + Farnesyldiphosphate <-> 8 PPi + 8 H+ + Bactoprenyl diphosphate in the cytosol. Undecaprenyl diphosphate synthase (EC 2.5.1.31), encoded by 1597_._16_._peg_._506.
- 2 NAD + CoA + Mevalonic acid <-> 2 NADH + 2 H+ + HMG-CoA in the cytosol. (R)-Mevalonate:NAD+ oxidoreductase (CoA-acetylating) (EC 1.1.1.88), encoded by 1597_._16_._peg_._2604.

Genes: 1597_._16_._peg_._1401, 1597_._16_._peg_._851, 1597_._16_._peg_._850, 1597_._16_._peg_._50, 1597_._16_._peg_._51, 1597_._16_._peg_._52, 1597_._16_._peg_._2604, 1597_._16_._peg_._450, 1597_._16_._peg_._2384, 1597_._16_._peg_._506